Phosphonate and phosphinate metabolism - Pseudomonas aeruginosa MTB-1
KEGG pathway paem00440
Organism: Pseudomonas aeruginosa MTB-1 (Prokaryotes > Bacteria > other Gammaproteobacteria > Pseudomonas)
Projected from a reference pathway through KEGG orthologs, so not all of it need apply to this organism.
Class: Metabolism > Metabolism of other amino acids

Natural products containing carbon-phosphorous bonds, so-called C-P compounds, are derivatives of phosphonate and phosphinate with substitution of alkyl group for hydrogen of phosphorus-hydrogen bonds. C-P compounds have been found in many organisms, but only protists and bacteria, mostly Actinobacteria, have biosynthetic capacity. A common reaction in the biosynthetic pathway is C-P bond forming reaction from phosphoenolpyruvate (PEP) to phosphonopyruvate (PnPy) catalyzed by PEP phosphomutase. 2-Aminoethylphosphonate (AEP) is the most abundant C-P compound in the natural world. AEP derivatives include phosphonoprotein, phosphonoglycan, and phosphonolipid. Other known C-P compounds are bioactive substances used in medicine (antibiotics) and agriculture (herbicide) such as fosfomycin, FR-33289, rhizocticin, and bialaphos.

Reactions
  Phosphonoacetaldehyde => Acetaldehyde. Phosphonoacetaldehyde + H2O <=> Acetaldehyde + Orthophosphate (R00747, EC 3.11.1.1). Catalysed by phosphonoacetaldehyde hydrolase: U769_19195.
  Methylphosphonate => alpha-D-Ribose 1-methylphosphonate 5-triphosphate. ATP + Methylphosphonate <=> alpha-D-Ribose 1-methylphosphonate 5-triphosphate + Adenine (R10185, EC 2.7.8.37). Catalysed by alpha-D-ribose 1-methylphosphonate 5-triphosphate synthase subunit PhnL: U769_07925; alpha-D-ribose 1-methylphosphonate 5-triphosphate synthase subunit PhnI: U769_07910; alpha-D-ribose 1-methylphosphonate 5-triphosphate synthase subunit PhnH: U769_07905; alpha-D-ribose 1-methylphosphonate 5-triphosphate synthase subunit PhnG: U769_07900.
  alpha-D-Ribose 1-methylphosphonate 5-triphosphate => alpha-D-Ribose 1-methylphosphonate 5-phosphate. alpha-D-Ribose 1-methylphosphonate 5-triphosphate + H2O <=> alpha-D-Ribose 1-methylphosphonate 5-phosphate + Diphosphate (R10186, EC 3.6.1.63). Catalysed by alpha-D-ribose 1-methylphosphonate 5-triphosphate diphosphatase: U769_07930.
  alpha-D-Ribose 1-methylphosphonate 5-phosphate => Methane + alpha-D-Ribose 1,2-cyclic phosphate 5-phosphate. alpha-D-Ribose 1-methylphosphonate 5-phosphate + S-Adenosyl-L-methionine + Reduced acceptor <=> alpha-D-Ribose 1,2-cyclic phosphate 5-phosphate + Methane + L-Methionine + 5'-Deoxyadenosine + Acceptor (R10204, EC 4.7.1.1). Catalysed by alpha-D-ribose 1-methylphosphonate 5-phosphate C-P lyase: U769_07915.
  alpha-D-Ribose 1,2-cyclic phosphate 5-phosphate => D-Ribose 1,5-bisphosphate. alpha-D-Ribose 1,2-cyclic phosphate 5-phosphate + H2O <=> D-Ribose 1,5-bisphosphate (R10205, EC 3.1.4.55). Catalysed by phosphoribosyl 1,2-cyclic phosphate phosphodiesterase: U769_07940.
  2-Aminoethylphosphonate => Phosphonoacetaldehyde. 2-Aminoethylphosphonate + Pyruvate <=> Phosphonoacetaldehyde + L-Alanine (R04152, EC 2.6.1.37). Catalysed by 2-aminoethylphosphonate-pyruvate transaminase: U769_19200.

Compounds on the reference map, across all species
Pyruvate; Acetate; Glycine; Formate; Phosphoenolpyruvate; Acetaldehyde; D-Ribose 5-phosphate; D-Ribose 1,5-bisphosphate; Methane; 3-Phosphonopyruvate; Phosphonoacetaldehyde; 2-Aminoethylphosphonate; L-Phosphinothricin; 2-Amino-3-phosphonopropanoate; CMP-2-aminoethylphosphonate; CMP-N-trimethyl-2-aminoethylphosphonate; Diacylglyceryl-2-aminoethylphosphonate; Diacylglyceryl-N-trimethyl-2-aminoethylphosphonate; Lipophosphonoglycan; (2-Amino-1-hydroxyethyl)phosphonate; N-Monomethyl-2-aminoethylphosphonate; N-Dimethyl-2-aminoethylphosphonate; Ceramide 2-aminoethylphosphonate; Phosphonoacetate; Ciliatocholate; 1-Carboxyvinyl carboxyphosphonate; 3-(Hydrohydroxyphosphoryl)pyruvate; 2-Hydroxyethylphosphonate; Hydroxymethylphosphonate; Phosphonoformate; Bialaphos; N-Trimethyl-2-aminoethylphosphonate; Rhizocticin B; 2-Oxo-4-phosphonobutanoate; FR 900098; Formylphosphonate; Rhizocticin A; Phosphonoformyl-CMP; 2-Phosphinomethylmalate; Deamino-alpha-keto-demethylphosphinothricin; N-Acetyldemethylphosphinothricin; N-Acetyldemethylphosphinothricin tripeptide; N-Acetylbialaphos; N-Acetylphosphinothricin; Rhizocticin C; Rhizocticin D; Demethylphosphinothricin; Methylphosphonate; alpha-D-Ribose 1-methylphosphonate 5-triphosphate; alpha-D-Ribose 1-methylphosphonate 5-phosphate; alpha-D-Ribose 1,2-cyclic phosphate 5-phosphate; D-Ribose 2,5-bisphosphate; 3-Phosphinomethylmalate; 2-Acetamidoethylphosphonate; N-Ethylacetamide; (R)-2-(Phosphonomethyl)malate

Related pathways
  Glycolysis / Gluconeogenesis; Pentose phosphate pathway; Glycine, serine and threonine metabolism
